Nucleotide Salvage Pathway in an organism or community that the file does not name
Subsystem of MegaModel for ASV00588;seqs=31897;samples=216 from 1 members (ModelSEED/MicrobiomeNotebooks), a genome-scale metabolic model of an organism or community that the file does not name. It holds 28 reactions and 22 genes.
The model file names no subsystems; reactions are grouped by the subsystem or pathway that their identifiers have in BiGG, VMH, KEGG or MetaCyc, so a group may be only a fragment of its pathway.

reaction | equation | compartment | EC | gene rule | PMID
ADK1: Adenylate Kinase | AMP + ATP <-> 2 ADP | cytosol | 2.7.4.3 | g.1364.peg.2121 | -
ADNK1: Adenosine Kinase | Adenosine + ATP -> ADP + AMP + H+ | cytosol | 2.7.1.20, 2.7.1.74 | g.1364.peg.767 | -
ADPT: Adenine Phosphoribosyltransferase | Adenine + 5-Phospho-alpha-D-ribose 1-diphosphate -> AMP + Diphosphate | cytosol | 2.4.2.7, 2.4.2.8 | g.1364.peg.382 | -
CYTK1: Cytidylate Kinase (CMP) | ATP + CMP <-> CDP + ADP | cytosol | 2.7.4.14, 2.7.4.25 | g.1364.peg.1741 or g.1364.peg.2488 or g.1364.peg.1849 or g.1364.peg.89 or g.1364.peg.2516 or g.1364.peg.617 or g.1364.peg.1574 or g.1364.peg.436 | -
CYTK2: Cytidylate Kinase (dCMP) | dCMP + ATP <-> dCDP + ADP | cytosol | 2.7.4.13, 2.7.4.14, 2.7.4.25 | g.1364.peg.89 or g.1364.peg.2516 or g.1364.peg.617 or g.1364.peg.436 or g.1364.peg.1574 or g.1364.peg.1849 or g.1364.peg.1741 or g.1364.peg.2488 | -
DCYTD: Deoxycytidine Deaminase | Deoxycytidine + H2O + H+ -> Deoxyuridine + Ammonium | cytosol | 3.5.4.5 | g.1364.peg.1004 | -
DGK1: Deoxyguanylate Kinase (dGMP:ATP) | dGMP + ATP <-> dGDP + ADP | cytosol | 2.7.4.12, 2.7.4.13, 2.7.4.8 | g.1364.peg.1670 or g.1364.peg.1670 | -
GUAPRT: Guanine Phosphoribosyltransferase | Guanine + 5-Phospho-alpha-D-ribose 1-diphosphate -> GMP + Diphosphate | cytosol | 2.4.2.22, 2.4.2.7, 2.4.2.8 | g.1364.peg.662 | -
GK1: Guanylate Kinase (GMP:ATP) | ATP + GMP <-> ADP + GDP | cytosol | 2.7.4.8 | g.1364.peg.1670 or g.1364.peg.1670 | -
HXPRT: Hypoxanthine Phosphoribosyltransferase (Hypoxanthine) | Hypoxanthine + 5-Phospho-alpha-D-ribose 1-diphosphate -> IMP + Diphosphate | cytosol | 2.4.2.8 | g.1364.peg.662 | -
NDPK1: Nucleoside-Diphosphate Kinase (ATP:GDP) | ATP + GDP <-> ADP + GTP | cytosol | 2.7.4.6 | - | -
NDPK2: Nucleoside-Diphosphate Kinase (ATP:UDP) | ATP + UDP <-> ADP + UTP | cytosol | 2.7.4.6 | - | -
RNTR4: ribonucleoside-triphosphate reductase (UTP) | Reduced thioredoxin + UTP -> dUTP + H2O + Oxidized thioredoxin | cytosol | 1.17.4.2 | g.1364.peg.2014 | -
DUTPDP: DUTP Diphosphatase | dUTP + H2O -> dUMP + H+ + Diphosphate | cytosol | 3.6.1.-, 3.6.1.23, 3.6.1.9 | g.1364.peg.2762 or g.1364.peg.547 | -
TMDS: Thymidylate Synthase | dUMP + 5,10-Methylenetetrahydrofolate -> 7,8-Dihydrofolate + dTMP | cytosol | 2.1.1.45 | g.1364.peg.920 | -
DTMPK: DTMP Kinase | dTMP + ATP -> dTDP + ADP | cytosol | 2.7.4.12, 2.7.4.13, 2.7.4.9 | g.1364.peg.2302 | -
NDPK4: Nucleoside-Diphosphate Kinase (ATP:dTDP) | ATP + dTDP <-> ADP + dTTP | cytosol | 2.7.4.6 | - | -
NTD5: 5-Nucleotidase (dTMP) | dTMP + H2O -> Thymidine + phosphate | cytosol | 3.1.3.35, 3.1.3.5, 3.1.3.89 | - | -
NNATr: Nicotinate-Nucleotide Adenylyltransferase | ATP + H+ + Nicotinate D-ribonucleotide -> Deamino-NAD+ + Diphosphate | cytosol | 2.7.7.1, 2.7.7.18 | g.1364.peg.1944 or g.1364.peg.1944 | -
NTD4: 5-Nucleotidase (CMP) | CMP + H2O -> Cytidine + phosphate | cytosol | 3.1.3.5, 3.1.3.91 | - | -
CYTD: Cytidine Deaminase | Cytidine + H2O + H+ -> Uridine + Ammonium | cytosol | 3.5.4.5 | g.1364.peg.1004 | -
URIK1: Uridine Kinase (ATP:Uridine) | ATP + Uridine -> ADP + H+ + UMP | cytosol | 2.7.1.213, 2.7.1.48 | - | -
UMPK: UMP Kinase | ATP + UMP <-> ADP + UDP | cytosol | 2.7.4.14, 2.7.4.22, 2.7.4.4 | g.1364.peg.2121 or g.1364.peg.1670 | -
RNTR1: ribonucleoside-triphosphate reductase (ATP) | ATP + Reduced thioredoxin -> dATP + H2O + Oxidized thioredoxin | cytosol | 1.17.4.2 | g.1364.peg.2014 | -
RNTR2: ribonucleoside-triphosphate reductase (GTP) | GTP + Reduced thioredoxin -> dGTP + H2O + Oxidized thioredoxin | cytosol | 1.17.4.2 | g.1364.peg.2014 | -
RNTR3: ribonucleoside-triphosphate reductase (CTP) | CTP + Reduced thioredoxin -> dCTP + H2O + Oxidized thioredoxin | cytosol | 1.17.4.2 | g.1364.peg.2014 | -
UPPRT: uracil phosphoribosyltransferase | uracil + 5-Phospho-alpha-D-ribose 1-diphosphate -> Diphosphate + UMP | cytosol | 2.4.2.9 | g.1364.peg.1438 and unknown gene | -
XPPT: xanthine phosphoribosyltransferase | 5-Phospho-alpha-D-ribose 1-diphosphate + Xanthine -> Diphosphate + Xanthosine 5-phosphate | cytosol | 2.4.2.22, 2.4.2.8 | g.1364.peg.662 or g.1364.peg.1613 | -

Genes: g.1364.peg.2121, g.1364.peg.767, g.1364.peg.382, g.1364.peg.1004, g.1364.peg.1741, g.1364.peg.2488, g.1364.peg.1849, g.1364.peg.89, g.1364.peg.2516, g.1364.peg.617, g.1364.peg.1574, g.1364.peg.436, g.1364.peg.1670, g.1364.peg.2302, g.1364.peg.2762, g.1364.peg.547, g.1364.peg.662, g.1364.peg.1944, g.1364.peg.2014, g.1364.peg.920, g.1364.peg.1438, g.1364.peg.1613